MetaCyc:L-tyrosine degradation I in an organism or community that the file does not name
Subsystem of Model Exported from COBRA Toolbox (emilpaulitz/PCM), a genome-scale metabolic model of an organism or community that the file does not name. It holds 8 reactions and 4 genes.

1. L-tyrosine:2-oxoglutarate aminotransferase (R00734_EXP_1)
   alpha-Ketoglutarate, 2-Oxoglutarate + H+, proton + L-Tyrosine => Glutamate + 3-(4-Hydroxyphenyl)pyruvate  (chloroplast)
   Genes: ATCol_0_1G62920

2. L-tyrosine:2-oxoglutarate aminotransferase (reversible) (R00734_REV_EXP_1)
   Glutamate + 3-(4-Hydroxyphenyl)pyruvate => alpha-Ketoglutarate, 2-Oxoglutarate + H+, proton + L-Tyrosine  (chloroplast)
   Genes: ATCol_0_1G62920

3. L-tyrosine:2-oxoglutarate aminotransferase (R00734_EXP_2)
   alpha-Ketoglutarate, 2-Oxoglutarate + H+, proton + L-Tyrosine => Glutamate + 3-(4-Hydroxyphenyl)pyruvate  (chloroplast)
   Genes: ATCol_0_2G27900

4. L-tyrosine:2-oxoglutarate aminotransferase (reversible) (R00734_REV_EXP_2)
   Glutamate + 3-(4-Hydroxyphenyl)pyruvate => alpha-Ketoglutarate, 2-Oxoglutarate + H+, proton + L-Tyrosine  (chloroplast)
   Genes: ATCol_0_2G27900

5. L-tyrosine:2-oxoglutarate aminotransferase (R00734_EXP_3)
   alpha-Ketoglutarate, 2-Oxoglutarate + H+, proton + L-Tyrosine => Glutamate + 3-(4-Hydroxyphenyl)pyruvate  (chloroplast)
   Genes: ATCol_0_4G43050

6. L-tyrosine:2-oxoglutarate aminotransferase (reversible) (R00734_REV_EXP_3)
   Glutamate + 3-(4-Hydroxyphenyl)pyruvate => alpha-Ketoglutarate, 2-Oxoglutarate + H+, proton + L-Tyrosine  (chloroplast)
   Genes: ATCol_0_4G43050

7. 4-fumarylacetoacetate fumarylhydrolase (R01364)
   2 H+, proton + Acetoacetate + Fumarate => H2O, water + 4-Fumarylacetoacetate  (chloroplast)
   Note: Evidence and GPR from Uniprot or BRENDA

8. 4-hydroxyphenylpyruvate:oxygen oxidoreductase (hydroxylating,decarboxylating); 1.13.11.27 (R02521)
   O2, oxygen + 3-(4-Hydroxyphenyl)pyruvate => Homogentisate + CO2, carbon dioxide  (chloroplast)
   Genes: At1g06570